244362.0 (lanl/friendlyNets): Glutathione metabolism
Organism: Ruminococcus sp. YE71
3 reactions and 5 genes.
The model file names no subsystems; reactions are grouped by the subsystem or pathway that their identifiers have in BiGG, VMH, KEGG or MetaCyc, so a group may be only a fragment of its pathway.

reaction | equation | compartment | EC | gene rule | PMID
L-cysteinylglycine dipeptidase | H2O + Cys-Gly <=> Glycine + L-Cysteine | cytosol | 3.4.11.1, 3.4.11.2, 3.4.11.23 | SFW11330.1 or SFW23600.1 | -
L-Glutamate:L-cysteine gamma-ligase (ADP-forming) | L-Glutamate + L-Cysteine + ATP => Phosphate + gamma-Glutamylcysteine + ADP + H+ | cytosol | 6.3.2.2 | SFW28495.1 | -
Glutathione:hydrogen-peroxide oxidoreductase | 2 GSH + H2O2 => Oxidized glutathione + 2 H2O | cytosol | 1.11.1.9 | SFW35924.1 or SFW29964.1 | -

Genes: SFW28495.1, SFW11330.1, SFW23600.1, SFW35924.1, SFW29964.1